One subsystem of AGORA2 Bifidobacterium bifidum LMG 13195, a genome-scale metabolic model of Bifidobacterium bifidum LMG 13195, version 2.01: 13 reactions and 5 genes.

- ATP + CoA + tetradecanoate (n-C14:0) → AMP + Diphosphate + Tetradecanoyl-CoA (n-C14:0CoA) in the cytosol. Fatty-Acid- Coenzyme A Ligase (Tetradecanoate) (EC 6.2.1.3), encoded by LMG13195_RS08010 or LMG13195_RS04305 or LMG13195_RS03950 or LMG13195_RS06840 or WP_022173550.1.
- ATP + CoA + Hexadecanoate (n-C16:0) → AMP + Palmitoyl-CoA (n-C16:0CoA) + Diphosphate in the cytosol. C160 Fatty Acid Activation (EC 6.2.1.3), encoded by LMG13195_RS06840 or WP_022173550.1 or LMG13195_RS08010 or LMG13195_RS03950 or LMG13195_RS04305.
- ATP + CoA + Hexadecenoate (n-C16:1) ⇌ AMP + Hexadecenoyl-CoA (n-C16:1CoA) + Diphosphate in the cytosol. Fatty-Acid- Coenzyme A Ligase (Hexadecenoate), encoded by LMG13195_RS06840 or WP_022173550.1 or LMG13195_RS08010 or LMG13195_RS04305 or LMG13195_RS03950. MetaNetX MNXR99156.
- ATP + CoA + octadecanoate (n-C18:0) → AMP + Diphosphate + Stearoyl-CoA (n-C18:0CoA) in the cytosol. C180 Fatty Acid Activation (EC 6.2.1.3), encoded by LMG13195_RS04305 or LMG13195_RS03950 or LMG13195_RS08010 or WP_022173550.1 or LMG13195_RS06840.
- ATP + CoA + octadecenoate (n-C18:1) → AMP + Octadecenoyl-CoA (n-C18:1CoA) + Diphosphate in the cytosol. C181 Fatty Acid Activation (EC 6.2.1.3), encoded by LMG13195_RS03950 or LMG13195_RS04305 or LMG13195_RS08010 or LMG13195_RS06840 or WP_022173550.1.
- ATP + CoA + Fatty acid (Anteiso-C15:0) ⇌ fa4coa,Anteiso-C15:0 CoA Anteisopentadecanoyl-CoA + AMP + Diphosphate in the cytosol. fatty-acid--CoA ligase (ANTEISO15) (EC 6.2.1.3), encoded by LMG13195_RS06840 or WP_022173550.1 or LMG13195_RS03950 or LMG13195_RS04305 or LMG13195_RS08010. MetaNetX MNXR27602.
- ATP + CoA + Fatty acid (Iso-C14:0) ⇌ AMP + fa1coa,Iso-C14:0 CoA Isotetradecanoyl-CoA + Diphosphate in the cytosol. fatty-acid--CoA ligase (ISO14) (EC 6.2.1.3), encoded by LMG13195_RS06840 or WP_022173550.1 or LMG13195_RS08010 or LMG13195_RS04305 or LMG13195_RS03950. MetaNetX MNXR27601.
- ATP + CoA + Fatty acid (Iso-C15:0) ⇌ AMP + fa3coa,Iso-C15:0 CoA Isopentadecanoyl-CoA + Diphosphate in the cytosol. fatty-acid--CoA ligase (ISO15) (EC 6.2.1.3), encoded by LMG13195_RS06840 or WP_022173550.1 or LMG13195_RS04305 or LMG13195_RS03950 or LMG13195_RS08010. MetaNetX MNXR27603.
- ATP + CoA + Fatty acid (iso-C16:0) ⇌ AMP + fa6coa,Iso-C16:0 CoA Isohexadecanoyl-CoA + Diphosphate in the cytosol. fatty-acid--CoA ligase (ISO16) (EC 6.2.1.3), encoded by LMG13195_RS06840 or WP_022173550.1 or LMG13195_RS08010 or LMG13195_RS03950 or LMG13195_RS04305. MetaNetX MNXR27604.
- 17 H+ + Isovaleryl-CoA + 6 Malonyl-CoA + 12 NADPH → 6 CO2 + 7 CoA + Fatty acid (Iso-C17:0) + 5 H2O + 12 NADP+ in the cytosol. b-ketoacyl synthetase (Iso-C17:0) (EC 2.3.1.41), no gene assigned.
- ATP + CoA + Fatty acid (Iso-C17:0) ⇌ AMP + fa11coa, Iso-C17:0 CoA Isoheptadecanoyl-CoA + Diphosphate in the cytosol. fatty-acid--CoA ligase (ISO17) (EC 6.2.1.3), encoded by LMG13195_RS03950 or LMG13195_RS04305 or LMG13195_RS08010 or WP_022173550.1 or LMG13195_RS06840. MetaNetX MNXR27606.
- 2-methylbutanoyl-CoA(4-) + 17 H+ + 6 Malonyl-CoA + 12 NADPH → 6 CO2 + 7 CoA + Fatty acid (Anteiso-C17:0) + 5 H2O + 12 NADP+ in the cytosol. b-ketoacyl synthetase (Anteiso-C17:0) (EC 2.3.1.41), no gene assigned.
- ATP + CoA + Fatty acid (Anteiso-C17:0) ⇌ fa12coa,Anteiso-C17:0 CoA Anteisoheptadecanoyl-CoA + AMP + Diphosphate in the cytosol. fatty-acid--CoA ligase (ANTEISO17) (EC 6.2.1.3), encoded by LMG13195_RS06840 or WP_022173550.1 or LMG13195_RS03950 or LMG13195_RS04305 or LMG13195_RS08010. MetaNetX MNXR27605.

Genes: LMG13195_RS08010, LMG13195_RS04305, LMG13195_RS03950, LMG13195_RS06840, WP_022173550.1

Subsystem: Fatty acid synthesis